Achromobacter xylosoxidans JMCD_G1433 (cristalzucsd/Achromobacter_xylosoxidans): Glutamate metabolism
Organism: Achromobacter xylosoxidans
6 reactions and 12 genes.
The model file names no subsystems; reactions are grouped by the subsystem or pathway that their identifiers have in BiGG, VMH, KEGG or MetaCyc, so a group may be only a fragment of its pathway.

1. Glutaminase, EC 6.3.5.2, 4.3.3.6, 6.3.5.5, 1.4.7.1, 6.3.5.4, 3.5.1.2, 6.3.4.2, 1.4.1.13, 3.5.1.38
   H2O + L-Glutamine => Ammonium + L-Glutamate  (periplasm)
   Genes: (fig|222.467.peg.5099 and fig|222.467.peg.5100) or fig|222.467.peg.7052 or fig|222.467.peg.6623 or fig|222.467.peg.1585 or fig|222.467.peg.3134 or fig|222.467.peg.3136 or fig|222.467.peg.3860

2. Glutaminase, EC 6.3.5.2, 4.3.3.6, 6.3.5.5, 1.4.7.1, 6.3.5.4, 3.5.1.2, 6.3.4.2, 1.4.1.13, 3.5.1.38
   L-Glutamine + H2O => Ammonium + L-Glutamate  (cytoplasm)
   Genes: (fig|222.467.peg.5099 and fig|222.467.peg.5100) or fig|222.467.peg.7052 or fig|222.467.peg.6623 or fig|222.467.peg.1585 or fig|222.467.peg.3134 or fig|222.467.peg.3136 or fig|222.467.peg.3860

3. Glutamate Decarboxylase, EC 4.1.1.15
   H+ + L-Glutamate => 4-Aminobutanoate + CO2  (cytoplasm)
   Genes: fig|222.467.peg.6785

4. Glutamate dehydrogenase (NADP), EC 1.4.1.13, 1.4.1.3, 1.4.1.4
   NADP+ + L-Glutamate + H2O <=> 2-Oxoglutarate + H+ + Ammonium + NADPH  (cytoplasm)
   Genes: fig|222.467.peg.4465 or fig|222.467.peg.430 or (fig|222.467.peg.5099 and fig|222.467.peg.5100)

5. Glutamate synthase (NADPH), EC 1.4.1.13
   2-Oxoglutarate + H+ + L-Glutamine + NADPH => NADP+ + 2 L-Glutamate  (cytoplasm)
   Genes: fig|222.467.peg.5099 and fig|222.467.peg.5100

6. Glutamine synthetase, EC 6.3.1.2
   Ammonium + ATP + L-Glutamate => H+ + ADP + Phosphate + L-Glutamine  (cytoplasm)
   Genes: fig|222.467.peg.650

Genes: fig|222.467.peg.5099, fig|222.467.peg.5100, fig|222.467.peg.7052, fig|222.467.peg.6623, fig|222.467.peg.1585, fig|222.467.peg.3134, fig|222.467.peg.3136, fig|222.467.peg.3860, fig|222.467.peg.6785, fig|222.467.peg.4465, fig|222.467.peg.430, fig|222.467.peg.650